A KEGG organism pathway
Organism: Arthrobacter sp. Rue61a (Prokaryotes > Bacteria > Actinomycetota > Arthrobacter)
Genes are placed on KEGG's reference pathway by orthology. The organism may not use every step.

Reaction sequence 1
(1) UDP => dUDP. dUDP + Thioredoxin disulfide + H2O <=> Thioredoxin + UDP (R02018, EC 1.17.4.1). Catalysed by ribonucleoside-diphosphate reductase alpha chain: nrdE (ARUE_c24940); ribonucleoside-diphosphate reductase beta chain: nrdF (ARUE_c24930).
(2) dUDP <=> dUTP. ATP + dUDP <=> ADP + dUTP (R02331, EC 2.7.4.6). Catalysed by nucleoside-diphosphate kinase: ndk (ARUE_c25260).
(3) dUTP => dUMP. dUTP + H2O <=> dUMP + Diphosphate (R02100, EC 3.6.1.23). Catalysed by dUTP diphosphatase: dut (ARUE_c16860).
(4) dUMP => dTMP. dUMP + 5,10-Methylenetetrahydrofolate <=> Dihydrofolate + dTMP (R02101, EC 2.1.1.45). Catalysed by thymidylate synthase: thyA (ARUE_c31400).
(5) dTMP => dTDP. ATP + dTMP <=> ADP + dTDP (R02094, EC 2.7.4.9). Catalysed by dTMP kinase: tmk (ARUE_c08410), ARUE_c35940.
(6) dTDP <=> dTTP. ATP + dTDP <=> ADP + dTTP (R02093, EC 2.7.4.6). Catalysed by nucleoside-diphosphate kinase: ndk.

Reaction sequence 2
(1) UMP <=> UDP. ATP + UMP <=> ADP + UDP (R00158, EC 2.7.4.22). Catalysed by uridylate kinase: pyrH (ARUE_c14190).
(2) UDP <=> UTP. ATP + UDP <=> ADP + UTP (R00156, EC 2.7.4.6). Catalysed by nucleoside-diphosphate kinase: ndk.
(3) UTP => CTP. ATP + UTP + Ammonia <=> ADP + Orthophosphate + CTP (R00571, EC 6.3.4.2). Catalysed by CTP synthase: pyrG (ARUE_c15650). Alternatively: ATP + UTP + L-Glutamine + H2O <=> ADP + Orthophosphate + CTP + L-Glutamate (R00573, EC 6.3.4.2). Catalysed by CTP synthase: pyrG.
(4) CTP <=> CDP. ATP + CDP <=> ADP + CTP (R00570, EC 2.7.4.6). Catalysed by nucleoside-diphosphate kinase: ndk.

Reaction sequence 3
(1) ADP => dADP. dADP + Thioredoxin disulfide + H2O <=> Thioredoxin + ADP (R02017, EC 1.17.4.1). Catalysed by ribonucleoside-diphosphate reductase alpha chain: nrdE; ribonucleoside-diphosphate reductase beta chain: nrdF.
(2) dADP => dATP. ATP + dADP <=> ADP + dATP (R01137, EC 2.7.4.6). Catalysed by nucleoside-diphosphate kinase: ndk.
(3) New starting compound: GDP => dGDP. dGDP + Thioredoxin disulfide + H2O <=> GDP + Thioredoxin (R02019, EC 1.17.4.1). Catalysed by ribonucleoside-diphosphate reductase alpha chain: nrdE; ribonucleoside-diphosphate reductase beta chain: nrdF.
(4) dGDP => dGTP. ATP + dGDP <=> ADP + dGTP (R01857, EC 2.7.4.6). Catalysed by nucleoside-diphosphate kinase: ndk.
(5) New starting compound: CDP => dCDP. dCDP + Thioredoxin disulfide + H2O <=> Thioredoxin + CDP (R02024, EC 1.17.4.1). Catalysed by ribonucleoside-diphosphate reductase alpha chain: nrdE; ribonucleoside-diphosphate reductase beta chain: nrdF.
(6) dCDP <=> dCTP. ATP + dCDP <=> ADP + dCTP (R02326, EC 2.7.4.6). Catalysed by nucleoside-diphosphate kinase: ndk.
(7) New starting compound: UDP => dUDP. Reaction R02018 (nrdE, nrdF), as in step 1 of reaction sequence 1.
(8) dUDP <=> dUTP. Reaction R02331 (ndk), as in step 2 of reaction sequence 1.

Reaction sequence 4
(1) L-Glutamine => Carbamoyl phosphate. 2 ATP + L-Glutamine + HCO3- + H2O <=> 2 ADP + Orthophosphate + L-Glutamate + Carbamoyl phosphate (R00575, EC 6.3.5.5). Catalysed by carbamoyl-phosphate synthase large subunit: carB (ARUE_c24200); carbamoyl-phosphate synthase small subunit: carA (ARUE_c24210).
(2) Carbamoyl phosphate => N-Carbamoyl-L-aspartate. Carbamoyl phosphate + L-Aspartate <=> Orthophosphate + N-Carbamoyl-L-aspartate (R01397, EC 2.1.3.2). Catalysed by aspartate carbamoyltransferase catalytic subunit: pyrB (ARUE_c24240).
(3) N-Carbamoyl-L-aspartate <=> (S)-Dihydroorotate. (S)-Dihydroorotate + H2O <=> N-Carbamoyl-L-aspartate (R01993, EC 3.5.2.3). Catalysed by dihydroorotase: pyrC (ARUE_c24230).
(4) (S)-Dihydroorotate <=> Orotate. (S)-Dihydroorotate + Quinone <=> Orotate + Hydroquinone (R01868, EC 1.3.5.2). Catalysed by dihydroorotate dehydrogenase: pyrD (ARUE_c23740).
(5) Orotate + 5-Phospho-alpha-D-ribose 1-diphosphate <=> Orotidine 5'-phosphate. Orotidine 5'-phosphate + Diphosphate <=> Orotate + 5-Phospho-alpha-D-ribose 1-diphosphate (R01870, EC 2.4.2.10). Catalysed by orotate phosphoribosyltransferase: pyrE (ARUE_c05060).
(6) Orotidine 5'-phosphate => UMP. Orotidine 5'-phosphate <=> UMP + CO2 (R00965, EC 4.1.1.23). Catalysed by orotidine-5'-phosphate decarboxylase: pyrF (ARUE_c24190).

Further reactions
  3-Ureidopropionate => beta-Alanine. 3-Ureidopropionate + H2O <=> beta-Alanine + CO2 + Ammonia (R00905, EC 3.5.1.6). Catalysed by beta-ureidopropionase / N-carbamoyl-L-amino-acid hydrolase: amaB (ARUE_c39850).
  (R)-3-Ureidoisobutyrate => (R)-3-Amino-2-methylpropanoate. (R)-3-Ureidoisobutyrate + H2O <=> (R)-3-Amino-2-methylpropanoate + CO2 + Ammonia (R04666, EC 3.5.1.6). Catalysed by beta-ureidopropionase / N-carbamoyl-L-amino-acid hydrolase: amaB.
  3-Oxopropanoate => 3-Hydroxypropanoate. 3-Hydroxypropanoate + NADP+ <=> 3-Oxopropanoate + NADPH + H+ (R09289, EC 1.1.1.-). Catalysed by 3-hydroxypropanoate dehydrogenase: ARUE_c00900.
  Uracil => UMP. UMP + Diphosphate <=> Uracil + 5-Phospho-alpha-D-ribose 1-diphosphate (R00966, EC 2.4.2.9). Catalysed by uracil phosphoribosyltransferase: upp (ARUE_c07460); pyrimidine operon attenuation protein / uracil phosphoribosyltransferase: pyrR (ARUE_c24250).
  UMP => Uridine. UMP + H2O <=> Uridine + Orthophosphate (R00963, EC 3.1.3.5). Catalysed by 5'-nucleotidase: yhcR (ARUE_c07940); 5'-nucleotidase: nagD (ARUE_c05200).
  Uridine => Uracil. Uridine + H2O <=> Uracil + D-Ribose (R01080, EC 3.2.2.3). Catalysed by inosine/uridine nucleosidase: ARUE_c37820.
  Uridine <=> Uracil. Uridine + Orthophosphate <=> Uracil + alpha-D-Ribose 1-phosphate (R01876, EC 2.4.2.2). Catalysed by purine/pyrimidine-nucleoside phosphorylase: ARUE_c19100.
  dUMP => dUDP. ATP + dUMP <=> ADP + dUDP (R02098, EC 2.7.4.9). Catalysed by dTMP kinase: tmk, ARUE_c35940.
  dUMP => Deoxyuridine. dUMP + H2O <=> Deoxyuridine + Orthophosphate (R02102, EC 3.1.3.5). Catalysed by 5'-nucleotidase: yhcR; 5'-nucleotidase: nagD.
  Deoxyuridine => dUMP. ATP + Deoxyuridine <=> ADP + dUMP (R02099, EC 2.7.1.21). Catalysed by thymidine kinase: tdk (ARUE_c16820).
  Deoxyuridine <=> Uracil. Deoxyuridine + Orthophosphate <=> Uracil + 2-Deoxy-D-ribose 1-phosphate (R02484, EC 2.4.2.4). Catalysed by thymidine phosphorylase: deoA (ARUE_c11940).
  dTMP => Thymidine. dTMP + H2O <=> Thymidine + Orthophosphate (R01569, EC 3.1.3.5). Catalysed by 5'-nucleotidase: yhcR; 5'-nucleotidase: nagD.
  Thymidine => dTMP. ATP + Thymidine <=> ADP + dTMP (R01567, EC 2.7.1.21). Catalysed by thymidine kinase: tdk.
  Thymidine <=> Thymine + 2-Deoxy-D-ribose 1-phosphate. Thymidine + Orthophosphate <=> Thymine + 2-Deoxy-D-ribose 1-phosphate (R01570, EC 2.4.2.2, 2.4.2.4). Catalysed by thymidine phosphorylase: deoA; purine/pyrimidine-nucleoside phosphorylase: ARUE_c19100.
  dTTP => dTMP. dTTP + H2O <=> dTMP + Diphosphate (R11323, EC 3.6.1.-). Catalysed by nucleoside triphosphate pyrophosphatase: ARUE_c13270.
  UTP => UMP. UTP + H2O <=> UMP + Diphosphate (R00662, EC 3.6.1.-). Catalysed by nucleoside triphosphate pyrophosphatase: ARUE_c13270.
  CTP => CMP. CTP + H2O <=> CMP + Diphosphate (R00515, EC 3.6.1.-). Catalysed by nucleoside triphosphate pyrophosphatase: ARUE_c13270.
  Cytosine => Uracil. Cytosine + H2O <=> Uracil + Ammonia (R00974, EC 3.5.4.1). Catalysed by cytosine/creatinine deaminase: fCA (ARUE_c10620).
  Cytosine <=> Cytidine. Cytidine + Orthophosphate <=> Cytosine + alpha-D-Ribose 1-phosphate (R02296, EC 2.4.2.2). Catalysed by purine/pyrimidine-nucleoside phosphorylase: ARUE_c19100.
  CMP => Cytidine. CMP + H2O <=> Cytidine + Orthophosphate (R00511, EC 3.1.3.5). Catalysed by 5'-nucleotidase: yhcR; 5'-nucleotidase: nagD.
  CMP <=> CDP. ATP + CMP <=> ADP + CDP (R00512, EC 2.7.4.25). Catalysed by CMP/dCMP kinase: cmk (ARUE_c15840).
  dCMP => Deoxycytidine. dCMP + H2O <=> Deoxycytidine + Orthophosphate (R01664, EC 3.1.3.5). Catalysed by 5'-nucleotidase: yhcR; 5'-nucleotidase: nagD.
  dCMP <=> dCDP. ATP + dCMP <=> ADP + dCDP (R01665, EC 2.7.4.25). Catalysed by CMP/dCMP kinase: cmk.
  2'-Deoxy-5-hydroxymethylcytidine-5'-diphosphate => 2'-Deoxy-5-hydroxymethylcytidine-5'-triphosphate. 2'-Deoxy-5-hydroxymethylcytidine-5'-diphosphate + ATP <=> 2'-Deoxy-5-hydroxymethylcytidine-5'-triphosphate + ADP (R00139, EC 2.7.4.6). Catalysed by nucleoside-diphosphate kinase: ndk.
  Deoxycytidine => Deoxyuridine. Deoxycytidine + H2O <=> Deoxyuridine + Ammonia (R02485, EC 3.5.4.5). Catalysed by cytidine deaminase: cdd (ARUE_c11930).
  dCTP => dUTP. dCTP + H2O <=> dUTP + Ammonia (R02325, EC 3.5.4.13). Catalysed by dCTP deaminase: dcd (ARUE_c38200).
  Cytidine => Uridine. Cytidine + H2O <=> Uridine + Ammonia (R01878, EC 3.5.4.5). Catalysed by cytidine deaminase: cdd.
  5-Methylcytosine => Thymine. 5-Methylcytosine + H2O <=> Thymine + Ammonia (R01411, EC 3.5.4.1). Catalysed by cytosine/creatinine deaminase: fCA.

This pathway is Pyrimidine metabolism - Arthrobacter sp. Rue61a.
KEGG pathway arr00240
Class: Metabolism > Nucleotide metabolism

Modules complete in this genome
  Pyrimidine ribonucleotide biosynthesis, UMP => UDP/UTP,CDP/CTP (M00052)
  Deoxyribonucleotide biosynthesis, ADP/GDP/CDP/UDP => dATP/dGTP/dCTP/dUTP (M00053)
  Pyrimidine deoxyribonucleotide biosynthesis, UDP => dTTP (M00938)
